A KEGG organism pathway
Organism: Dyadobacter pollutisoli (Prokaryotes > Bacteria > Bacteroidota > Dyadobacter) (part 1 of 3)
Projected from a reference pathway through KEGG orthologs, so not all of it need apply to this organism.

Reaction sequence 1:
(1) Pyruvate <=> (S)-2-Acetolactate. (S)-2-Acetolactate + CO2 <=> 2 Pyruvate (R00226, EC 2.2.1.6). Catalysed by acetolactate synthase I/II/III large subunit: ilvB (ON006_24420); acetolactate synthase I/III small subunit: ilvN (ON006_24415).
(2) (S)-2-Acetolactate <=> 3-Hydroxy-3-methyl-2-oxobutanoic acid (R05071, EC 1.1.1.86). Catalysed by ketol-acid reductoisomerase: ilvC (ON006_24410).
(3) 3-Hydroxy-3-methyl-2-oxobutanoic acid <=> (R)-2,3-Dihydroxy-3-methylbutanoate. (R)-2,3-Dihydroxy-3-methylbutanoate + NADP+ <=> 3-Hydroxy-3-methyl-2-oxobutanoic acid + NADPH + H+ (R04440, EC 1.1.1.86). Catalysed by ketol-acid reductoisomerase: ilvC.
  Alternative to steps 2-3: (S)-2-Acetolactate => (R)-2,3-Dihydroxy-3-methylbutanoate. (R)-2,3-Dihydroxy-3-methylbutanoate + NADP+ <=> (S)-2-Acetolactate + NADPH + H+ (R04439, EC 1.1.1.86). Catalysed by ketol-acid reductoisomerase: ilvC.
(4) (R)-2,3-Dihydroxy-3-methylbutanoate <=> 3-Methyl-2-oxobutanoic acid. (R)-2,3-Dihydroxy-3-methylbutanoate <=> 3-Methyl-2-oxobutanoic acid + H2O (R04441, EC 4.2.1.9). Catalysed by dihydroxy-acid dehydratase: ilvD (ON006_24425).
(5) 3-Methyl-2-oxobutanoic acid <=> L-Valine. L-Valine + 2-Oxoglutarate <=> 3-Methyl-2-oxobutanoic acid + L-Glutamate (R01214, EC 2.6.1.42). Catalysed by branched-chain amino acid aminotransferase: ON006_22215.
(6) New starting compound: 2-Oxobutanoate <=> (S)-2-Aceto-2-hydroxybutanoate. Pyruvate + 2-Oxobutanoate <=> (S)-2-Aceto-2-hydroxybutanoate + CO2 (R08648, EC 2.2.1.6). Catalysed by acetolactate synthase I/II/III large subunit: ilvB; acetolactate synthase I/III small subunit: ilvN.
(7) (S)-2-Aceto-2-hydroxybutanoate <=> (R)-3-Hydroxy-3-methyl-2-oxopentanoate (R05069, EC 1.1.1.86). Catalysed by ketol-acid reductoisomerase: ilvC.
(8) (R)-3-Hydroxy-3-methyl-2-oxopentanoate <=> (R)-2,3-Dihydroxy-3-methylpentanoate. (R)-2,3-Dihydroxy-3-methylpentanoate + NADP+ <=> (R)-3-Hydroxy-3-methyl-2-oxopentanoate + NADPH + H+ (R05068, EC 1.1.1.86). Catalysed by ketol-acid reductoisomerase: ilvC.
(9) (R)-2,3-Dihydroxy-3-methylpentanoate <=> (S)-3-Methyl-2-oxopentanoic acid. (R)-2,3-Dihydroxy-3-methylpentanoate <=> (S)-3-Methyl-2-oxopentanoic acid + H2O (R05070, EC 4.2.1.9). Catalysed by dihydroxy-acid dehydratase: ilvD.
(10) (S)-3-Methyl-2-oxopentanoic acid <=> L-Isoleucine. L-Isoleucine + 2-Oxoglutarate <=> (S)-3-Methyl-2-oxopentanoic acid + L-Glutamate (R02199, EC 2.6.1.42). Catalysed by branched-chain amino acid aminotransferase: ON006_22215.

Reaction sequence 2:
(1) 5-Phospho-alpha-D-ribose 1-diphosphate <=> 1-(5-Phospho-D-ribosyl)-ATP. 1-(5-Phospho-D-ribosyl)-ATP + Diphosphate <=> ATP + 5-Phospho-alpha-D-ribose 1-diphosphate (R01071, EC 2.4.2.17). Catalysed by ATP phosphoribosyltransferase: hisG (ON006_10410).
(2) 1-(5-Phospho-D-ribosyl)-ATP <=> Phosphoribosyl-AMP. 1-(5-Phospho-D-ribosyl)-ATP + H2O <=> Phosphoribosyl-AMP + Diphosphate (R04035, EC 3.6.1.31). Catalysed by phosphoribosyl-AMP cyclohydrolase / phosphoribosyl-ATP pyrophosphohydrolase: hisIE (ON006_27910).
(3) Phosphoribosyl-AMP <=> 5-(5-Phospho-D-ribosylaminoformimino)-1-(5-phosphoribosyl)-imidazole-4-carboxamide. Phosphoribosyl-AMP + H2O <=> 5-(5-Phospho-D-ribosylaminoformimino)-1-(5-phosphoribosyl)-imidazole-4-carboxamide (R04037, EC 3.5.4.19). Catalysed by phosphoribosyl-AMP cyclohydrolase / phosphoribosyl-ATP pyrophosphohydrolase: hisIE.
(4) 5-(5-Phospho-D-ribosylaminoformimino)-1-(5-phosphoribosyl)-imidazole-4-carboxamide <=> N-(5'-Phospho-D-1'-ribulosylformimino)-5-amino-1-(5''-phospho-D-ribosyl)-4-imidazolecarboxamide (R04640, EC 5.3.1.16). Catalysed by phosphoribosylformimino-5-aminoimidazole carboxamide ribotide isomerase: hisA (ON006_27900).
(5) N-(5'-Phospho-D-1'-ribulosylformimino)-5-amino-1-(5''-phospho-D-ribosyl)-4-imidazolecarboxamide <=> D-erythro-1-(Imidazol-4-yl)glycerol 3-phosphate. N-(5'-Phospho-D-1'-ribulosylformimino)-5-amino-1-(5''-phospho-D-ribosyl)-4-imidazolecarboxamide + L-Glutamine <=> D-erythro-1-(Imidazol-4-yl)glycerol 3-phosphate + 1-(5'-Phosphoribosyl)-5-amino-4-imidazolecarboxamide + L-Glutamate (R04558, EC 4.3.2.10). Catalysed by imidazole glycerol-phosphate synthase subunit HisF: hisF (ON006_27905); imidazole glycerol-phosphate synthase subunit HisH: hisH (ON006_27895).
(6) D-erythro-1-(Imidazol-4-yl)glycerol 3-phosphate <=> 3-(Imidazol-4-yl)-2-oxopropyl phosphate. D-erythro-1-(Imidazol-4-yl)glycerol 3-phosphate <=> 3-(Imidazol-4-yl)-2-oxopropyl phosphate + H2O (R03457, EC 4.2.1.19). Catalysed by imidazoleglycerol-phosphate dehydratase / histidinol-phosphatase: hisB (ON006_30815).
(7) 3-(Imidazol-4-yl)-2-oxopropyl phosphate <=> L-Histidinol phosphate. L-Histidinol phosphate + 2-Oxoglutarate <=> 3-(Imidazol-4-yl)-2-oxopropyl phosphate + L-Glutamate (R03243, EC 2.6.1.9). Catalysed by histidinol-phosphate aminotransferase: ON006_07560, hisC (ON006_10390), ON006_17430.
(8) L-Histidinol phosphate <=> L-Histidinol. L-Histidinol phosphate + H2O <=> L-Histidinol + Orthophosphate (R03013, EC 3.1.3.15). Catalysed by imidazoleglycerol-phosphate dehydratase / histidinol-phosphatase: hisB.
(9) L-Histidinol <=> L-Histidinal. L-Histidinol + NAD+ <=> L-Histidinal + NADH + H+ (R03012, EC 1.1.1.23). Catalysed by histidinol dehydrogenase: hisD (ON006_10405).
(10) L-Histidinal <=> L-Histidine. L-Histidinal + H2O + NAD+ <=> L-Histidine + NADH + H+ (R01163, EC 1.1.1.23). Catalysed by histidinol dehydrogenase: hisD.

Reaction sequence 3:
(1) L-Glutamate <=> L-Glutamyl-tRNA(Glu). tRNA(Glu) + L-Glutamate + ATP <=> L-Glutamyl-tRNA(Glu) + Diphosphate + AMP (R05578, EC 6.1.1.17). Catalysed by glutamyl-tRNA synthetase: gltX (ON006_28020).
(2) L-Glutamyl-tRNA(Glu) <=> (S)-4-Amino-5-oxopentanoate. L-Glutamyl-tRNA(Glu) + NADPH + H+ <=> (S)-4-Amino-5-oxopentanoate + tRNA(Glu) + NADP+ (R04109, EC 1.2.1.70). Catalysed by glutamyl-tRNA reductase: hemA (ON006_05055), hemA (ON006_16660).
(3) (S)-4-Amino-5-oxopentanoate <=> 5-Aminolevulinate. 5-Aminolevulinate <=> (S)-4-Amino-5-oxopentanoate (R02272, EC 5.4.3.8). Catalysed by glutamate-1-semialdehyde 2,1-aminomutase: hemL (ON006_10435).
(4) 5-Aminolevulinate <=> Porphobilinogen. 2 5-Aminolevulinate <=> Porphobilinogen + 2 H2O (R00036, EC 4.2.1.24). Catalysed by porphobilinogen synthase: hemB (ON006_24245).
(5) Porphobilinogen <=> Hydroxymethylbilane. 4 Porphobilinogen + H2O <=> Hydroxymethylbilane + 4 Ammonia (R00084, EC 2.5.1.61). Catalysed by hydroxymethylbilane synthase: hemC (ON006_22075).
(6) Hydroxymethylbilane <=> Uroporphyrinogen III. Hydroxymethylbilane <=> Uroporphyrinogen III + H2O (R03165, EC 4.2.1.75). Catalysed by uroporphyrinogen-III synthase: ON006_30875.
(7) Uroporphyrinogen III <=> Coproporphyrinogen III. Uroporphyrinogen III <=> Coproporphyrinogen III + 4 CO2 (R03197, EC 4.1.1.37). Catalysed by uroporphyrinogen decarboxylase: hemE (ON006_22895).
(8) Coproporphyrinogen III <=> Protoporphyrinogen IX. Coproporphyrinogen III + Oxygen <=> Protoporphyrinogen IX + 2 CO2 + 2 H2O (R03220, EC 1.3.3.3). Catalysed by coproporphyrinogen III oxidase: hemF (ON006_16060). Alternatively: Coproporphyrinogen III + 2 S-Adenosyl-L-methionine <=> Protoporphyrinogen IX + 2 CO2 + 2 L-Methionine + 2 5'-Deoxyadenosine (R06895, EC 1.3.98.3). Catalysed by oxygen-independent coproporphyrinogen III oxidase: hemN (ON006_08940).
(9) Protoporphyrinogen IX => Protoporphyrin. Protoporphyrinogen IX + 3 Acceptor <=> Protoporphyrin + 3 Reduced acceptor (R12605, EC 1.3.99.-). Catalysed by protoporphyrinogen IX oxidase: ON006_24815.
(10) Protoporphyrin <=> Heme. Protoporphyrin + Fe2+ <=> Heme + 2 H+ (R00310, EC 4.98.1.1). Catalysed by protoporphyrin/coproporphyrin ferrochelatase: hemH (ON006_28750).

Reaction sequence 4:
(1) D-Glyceraldehyde 3-phosphate + Pyruvate <=> 1-Deoxy-D-xylulose 5-phosphate. Pyruvate + D-Glyceraldehyde 3-phosphate <=> 1-Deoxy-D-xylulose 5-phosphate + CO2 (R05636, EC 2.2.1.7). Catalysed by 1-deoxy-D-xylulose-5-phosphate synthase: dxs (ON006_25135).
(2) 1-Deoxy-D-xylulose 5-phosphate <=> 2-C-Methyl-D-erythritol 4-phosphate. 2-C-Methyl-D-erythritol 4-phosphate + NADP+ <=> 1-Deoxy-D-xylulose 5-phosphate + NADPH + H+ (R05688, EC 1.1.1.267). Catalysed by 1-deoxy-D-xylulose-5-phosphate reductoisomerase: ON006_25265.
(3) 2-C-Methyl-D-erythritol 4-phosphate <=> 4-(Cytidine 5'-diphospho)-2-C-methyl-D-erythritol. 2-C-Methyl-D-erythritol 4-phosphate + CTP <=> 4-(Cytidine 5'-diphospho)-2-C-methyl-D-erythritol + Diphosphate (R05633, EC 2.7.7.60). Catalysed by 2-C-methyl-D-erythritol 4-phosphate cytidylyltransferase: ON006_21980.
(4) 4-(Cytidine 5'-diphospho)-2-C-methyl-D-erythritol <=> 2-Phospho-4-(cytidine 5'-diphospho)-2-C-methyl-D-erythritol. 4-(Cytidine 5'-diphospho)-2-C-methyl-D-erythritol + ATP <=> 2-Phospho-4-(cytidine 5'-diphospho)-2-C-methyl-D-erythritol + ADP (R05634, EC 2.7.1.148). Catalysed by 4-diphosphocytidyl-2-C-methyl-D-erythritol kinase: ispE (ON006_26810).
(5) 2-Phospho-4-(cytidine 5'-diphospho)-2-C-methyl-D-erythritol <=> 2-C-Methyl-D-erythritol 2,4-cyclodiphosphate. 2-Phospho-4-(cytidine 5'-diphospho)-2-C-methyl-D-erythritol <=> 2-C-Methyl-D-erythritol 2,4-cyclodiphosphate + CMP (R05637, EC 4.6.1.12). Catalysed by 2-C-methyl-D-erythritol 2,4-cyclodiphosphate synthase: ispF (ON006_30715).
(6) 2-C-Methyl-D-erythritol 2,4-cyclodiphosphate <=> 1-Hydroxy-2-methyl-2-butenyl 4-diphosphate. 2-C-Methyl-D-erythritol 2,4-cyclodiphosphate + 2 Reduced ferredoxin <=> 1-Hydroxy-2-methyl-2-butenyl 4-diphosphate + H2O + 2 Oxidized ferredoxin (R08689, EC 1.17.7.1). Catalysed by (E)-4-hydroxy-3-methylbut-2-enyl-diphosphate synthase: ispG (ON006_08165). Alternatively: 1-Hydroxy-2-methyl-2-butenyl 4-diphosphate + H2O + Oxidized flavodoxin <=> 2-C-Methyl-D-erythritol 2,4-cyclodiphosphate + Reduced flavodoxin (R10859, EC 1.17.7.3). Catalysed by (E)-4-hydroxy-3-methylbut-2-enyl-diphosphate synthase: ispG.
(7) 1-Hydroxy-2-methyl-2-butenyl 4-diphosphate <=> Isopentenyl diphosphate. 1-Hydroxy-2-methyl-2-butenyl 4-diphosphate + 2 Reduced ferredoxin + 2 H+ <=> Isopentenyl diphosphate + 2 Oxidized ferredoxin + H2O (R05884, EC 1.17.7.4). Catalysed by 4-hydroxy-3-methylbut-2-en-1-yl diphosphate reductase: ON006_24025.
(8) Isopentenyl diphosphate <=> Dimethylallyl diphosphate (R01123, EC 5.3.3.2). Catalysed by isopentenyl-diphosphate Delta-isomerase: idi (ON006_14395).

Reaction sequence 5:
(1) L-Aspartate <=> 4-Phospho-L-aspartate. ATP + L-Aspartate <=> ADP + 4-Phospho-L-aspartate (R00480, EC 2.7.2.4). Catalysed by aspartate kinase: ON006_25175; bifunctional aspartokinase / homoserine dehydrogenase 1: thrA (ON006_21400).
(2) 4-Phospho-L-aspartate <=> L-Aspartate 4-semialdehyde. L-Aspartate 4-semialdehyde + Orthophosphate + NADP+ <=> 4-Phospho-L-aspartate + NADPH + H+ (R02291, EC 1.2.1.11). Catalysed by aspartate-semialdehyde dehydrogenase: ON006_24650.
(3) L-Aspartate 4-semialdehyde <=> (2S,4S)-4-Hydroxy-2,3,4,5-tetrahydrodipicolinate. L-Aspartate 4-semialdehyde + Pyruvate <=> (2S,4S)-4-Hydroxy-2,3,4,5-tetrahydrodipicolinate + H2O (R10147, EC 4.3.3.7). Catalysed by 4-hydroxy-tetrahydrodipicolinate synthase: dapA (ON006_18025), ON006_26110.
(4) (2S,4S)-4-Hydroxy-2,3,4,5-tetrahydrodipicolinate <=> 2,3,4,5-Tetrahydrodipicolinate. 2,3,4,5-Tetrahydrodipicolinate + NAD+ + H2O <=> (2S,4S)-4-Hydroxy-2,3,4,5-tetrahydrodipicolinate + NADH + H+ (R04198, EC 1.17.1.8). Catalysed by 4-hydroxy-tetrahydrodipicolinate reductase: dapB (ON006_06795). Alternatively: 2,3,4,5-Tetrahydrodipicolinate + NADP+ + H2O <=> (2S,4S)-4-Hydroxy-2,3,4,5-tetrahydrodipicolinate + NADPH + H+ (R04199, EC 1.17.1.8). Catalysed by 4-hydroxy-tetrahydrodipicolinate reductase: dapB.
(5) 2,3,4,5-Tetrahydrodipicolinate <=> LL-2,6-Diaminoheptanedioate. LL-2,6-Diaminoheptanedioate + 2-Oxoglutarate <=> 2,3,4,5-Tetrahydrodipicolinate + L-Glutamate + H2O (R07613, EC 2.6.1.83). Catalysed by LL-diaminopimelate aminotransferase: ON006_21350.
(6) LL-2,6-Diaminoheptanedioate <=> meso-2,6-Diaminoheptanedioate (R02735, EC 5.1.1.7). Catalysed by diaminopimelate epimerase: dapF (ON006_18135).
(7) meso-2,6-Diaminoheptanedioate <=> L-Lysine. meso-2,6-Diaminoheptanedioate <=> L-Lysine + CO2 (R00451, EC 4.1.1.20). Catalysed by diaminopimelate decarboxylase: lysA (ON006_19950).

Reaction sequence 6:
(1) Chorismate <=> Anthranilate. Chorismate + Ammonia <=> Anthranilate + Pyruvate + H2O (R00985, EC 4.1.3.27). Catalysed by anthranilate synthase component I: ON006_25015; anthranilate synthase component II: ON006_25025. Alternatively: Chorismate + L-Glutamine <=> Anthranilate + Pyruvate + L-Glutamate (R00986, EC 4.1.3.27). Catalysed by anthranilate synthase component I: ON006_25015; anthranilate synthase component II: ON006_25025.
(2) Anthranilate <=> N-(5-Phospho-D-ribosyl)anthranilate. N-(5-Phospho-D-ribosyl)anthranilate + Diphosphate <=> Anthranilate + 5-Phospho-alpha-D-ribose 1-diphosphate (R01073, EC 2.4.2.18). Catalysed by anthranilate phosphoribosyltransferase: trpD (ON006_25030).
(3) N-(5-Phospho-D-ribosyl)anthranilate <=> 1-(2-Carboxyphenylamino)-1-deoxy-D-ribulose 5-phosphate (R03509, EC 5.3.1.24). Catalysed by phosphoribosylanthranilate isomerase: ON006_25040, ON006_31315.
(4) 1-(2-Carboxyphenylamino)-1-deoxy-D-ribulose 5-phosphate <=> Indoleglycerol phosphate. 1-(2-Carboxyphenylamino)-1-deoxy-D-ribulose 5-phosphate <=> Indoleglycerol phosphate + CO2 + H2O (R03508, EC 4.1.1.48). Catalysed by indole-3-glycerol phosphate synthase: trpC (ON006_25035).
(5) Indoleglycerol phosphate <=> L-Tryptophan. L-Serine + Indoleglycerol phosphate <=> L-Tryptophan + D-Glyceraldehyde 3-phosphate + H2O (R02722, EC 4.2.1.20). Catalysed by tryptophan synthase alpha chain: trpA (ON006_25060); tryptophan synthase beta chain: trpB (ON006_25045).

Reaction sequence 7:
(1) L-Valine <=> 3-Methyl-2-oxobutanoic acid. Reaction R01214 (ON006_22215), as in step 5 of reaction sequence 1.
(2) 3-Methyl-2-oxobutanoic acid <=> 2-Dehydropantoate. 5,10-Methylenetetrahydrofolate + 3-Methyl-2-oxobutanoic acid + H2O <=> Tetrahydrofolate + 2-Dehydropantoate (R01226, EC 2.1.2.11). Catalysed by 3-methyl-2-oxobutanoate hydroxymethyltransferase: panB (ON006_24925).
(3) 2-Dehydropantoate <=> (R)-Pantoate. (R)-Pantoate + NADP+ <=> 2-Dehydropantoate + NADPH + H+ (R02472, EC 1.1.1.169). Catalysed by 2-dehydropantoate 2-reductase: ON006_13230.
(4) New starting compound: L-Aspartate <=> beta-Alanine. L-Aspartate <=> beta-Alanine + CO2 (R00489, EC 4.1.1.11). Catalysed by aspartate 1-decarboxylase: ON006_29410.
(5) (R)-Pantoate + beta-Alanine <=> Pantothenate. ATP + (R)-Pantoate + beta-Alanine <=> AMP + Diphosphate + Pantothenate (R02473, EC 6.3.2.1). Catalysed by pantoate--beta-alanine ligase: panC (ON006_29420).

Reaction sequence 8:
(1) 3-Methyl-2-oxobutanoic acid + Acetyl-CoA <=> alpha-Isopropylmalate. alpha-Isopropylmalate + CoA <=> Acetyl-CoA + 3-Methyl-2-oxobutanoic acid + H2O (R01213, EC 2.3.3.13). Catalysed by 2-isopropylmalate synthase: ON006_24345.
(2) alpha-Isopropylmalate <=> (2R,3S)-3-Isopropylmalate. alpha-Isopropylmalate <=> 2-Isopropylmaleate + H2O (R03968, EC 4.2.1.33). Catalysed by 3-isopropylmalate/(R)-2-methylmalate dehydratase large subunit: leuC (ON006_24370); 3-isopropylmalate/(R)-2-methylmalate dehydratase small subunit: leuD (ON006_24360). Then: (2R,3S)-3-Isopropylmalate <=> 2-Isopropylmaleate + H2O (R04001, EC 4.2.1.33). Catalysed by 3-isopropylmalate/(R)-2-methylmalate dehydratase large subunit: leuC; 3-isopropylmalate/(R)-2-methylmalate dehydratase small subunit: leuD.
(3) (2R,3S)-3-Isopropylmalate => 4-Methyl-2-oxopentanoate. (2R,3S)-3-Isopropylmalate + NAD+ <=> (2S)-2-Isopropyl-3-oxosuccinate + NADH + H+ (R04426, EC 1.1.1.85). Catalysed by 3-isopropylmalate dehydrogenase: leuB (ON006_24350). Then: 4-Methyl-2-oxopentanoate + CO2 <=> (2S)-2-Isopropyl-3-oxosuccinate (R01652). Non-enzymatic.

Reaction sequence 9:
(1) D-Glucose 1-phosphate <=> dTDP-glucose. dTTP + D-Glucose 1-phosphate <=> Diphosphate + dTDP-glucose (R02328, EC 2.7.7.24). Catalysed by glucose-1-phosphate thymidylyltransferase: rfbA (ON006_04465), rfbA (ON006_30960).
(2) dTDP-glucose <=> dTDP-4-oxo-6-deoxy-D-glucose. dTDP-glucose <=> dTDP-4-oxo-6-deoxy-D-glucose + H2O (R06513, EC 4.2.1.46). Catalysed by dTDP-glucose 4,6-dehydratase: rfbB (ON006_04470), ON006_20125, rfbB (ON006_30965).
(3) dTDP-4-oxo-6-deoxy-D-glucose <=> dTDP-4-dehydro-beta-L-rhamnose (R06514, EC 5.1.3.13). Catalysed by dTDP-4-dehydrorhamnose 3,5-epimerase: rfbC (ON006_04475), rfbC (ON006_19940), ON006_25815.
(4) dTDP-4-dehydro-beta-L-rhamnose <=> dTDP-L-rhamnose. dTDP-L-rhamnose + NADP+ <=> dTDP-4-dehydro-beta-L-rhamnose + NADPH + H+ (R02777, EC 1.1.1.133). Catalysed by dTDP-4-dehydrorhamnose reductase: rfbD (ON006_04400), ON006_21820.

Reaction sequence 10:
(1) Dimethylallyl diphosphate + Isopentenyl diphosphate <=> Geranyl diphosphate. Dimethylallyl diphosphate + Isopentenyl diphosphate <=> Diphosphate + Geranyl diphosphate (R01658, EC 2.5.1.1). Catalysed by geranylgeranyl diphosphate synthase, type II: ON006_23955.
(2) Geranyl diphosphate + Isopentenyl diphosphate <=> trans,trans-Farnesyl diphosphate. Geranyl diphosphate + Isopentenyl diphosphate <=> Diphosphate + trans,trans-Farnesyl diphosphate (R02003, EC 2.5.1.10). Catalysed by geranylgeranyl diphosphate synthase, type II: ON006_23955.
(3) trans,trans-Farnesyl diphosphate + Isopentenyl diphosphate <=> Geranylgeranyl diphosphate. trans,trans-Farnesyl diphosphate + Isopentenyl diphosphate <=> Diphosphate + Geranylgeranyl diphosphate (R02061, EC 2.5.1.29). Catalysed by geranylgeranyl diphosphate synthase, type II: ON006_23955.

Reaction sequence 11 (genes listed for only part of it):
(1) GTP <=> 2,5-Diamino-6-(5-phospho-D-ribosylamino)pyrimidin-4(3H)-one. GTP + 4 H2O <=> Formate + 2,5-Diamino-6-(5-phospho-D-ribosylamino)pyrimidin-4(3H)-one + 2 Orthophosphate (R00425, EC 3.5.4.25). Catalysed by 3,4-dihydroxy 2-butanone 4-phosphate synthase / GTP cyclohydrolase II: ON006_26195.
(2) 2,5-Diamino-6-(5-phospho-D-ribosylamino)pyrimidin-4(3H)-one <=> 5-Amino-6-(5'-phosphoribosylamino)uracil. 2,5-Diamino-6-(5-phospho-D-ribosylamino)pyrimidin-4(3H)-one + H2O <=> 5-Amino-6-(5'-phosphoribosylamino)uracil + Ammonia (R03459, EC 3.5.4.26). Catalysed by diaminohydroxyphosphoribosylaminopyrimidine deaminase / 5-amino-6-(5-phosphoribosylamino)uracil reductase: ribD (ON006_28250).
(3) 5-Amino-6-(5'-phosphoribosylamino)uracil <=> 5-Amino-6-(5'-phospho-D-ribitylamino)uracil. 5-Amino-6-(5'-phospho-D-ribitylamino)uracil + NADP+ <=> 5-Amino-6-(5'-phosphoribosylamino)uracil + NADPH + H+ (R03458, EC 1.1.1.193). Catalysed by diaminohydroxyphosphoribosylaminopyrimidine deaminase / 5-amino-6-(5-phosphoribosylamino)uracil reductase: ribD.
(4) 5-Amino-6-(5'-phospho-D-ribitylamino)uracil <=> 5-Amino-6-(1-D-ribitylamino)uracil. Reaction R07280. No gene is listed for this step.
(5) New starting compound: D-Ribulose 5-phosphate <=> L-3,4-Dihydroxybutan-2-one 4-phosphate. D-Ribulose 5-phosphate <=> L-3,4-Dihydroxybutan-2-one 4-phosphate + Formate (R07281, EC 4.1.99.12). Catalysed by 3,4-dihydroxy 2-butanone 4-phosphate synthase / GTP cyclohydrolase II: ON006_26195.
(6) 5-Amino-6-(1-D-ribitylamino)uracil + L-3,4-Dihydroxybutan-2-one 4-phosphate <=> 6,7-Dimethyl-8-(D-ribityl)lumazine. 5-Amino-6-(1-D-ribitylamino)uracil + L-3,4-Dihydroxybutan-2-one 4-phosphate <=> 6,7-Dimethyl-8-(D-ribityl)lumazine + 2 H2O + Orthophosphate (R04457, EC 2.5.1.78). Catalysed by 6,7-dimethyl-8-ribityllumazine synthase: ribH (ON006_25170).
(7) 6,7-Dimethyl-8-(D-ribityl)lumazine <=> Riboflavin. 2 6,7-Dimethyl-8-(D-ribityl)lumazine <=> Riboflavin + 5-Amino-6-(1-D-ribitylamino)uracil (R00066, EC 2.5.1.9). Catalysed by riboflavin synthase: ON006_30820.
(8) Riboflavin <=> FMN. ATP + Riboflavin <=> ADP + FMN (R00549, EC 2.7.1.26). Catalysed by riboflavin kinase / FMN adenylyltransferase: ON006_11140.
(9) FMN <=> FAD. ATP + FMN <=> Diphosphate + FAD (R00161, EC 2.7.7.2). Catalysed by riboflavin kinase / FMN adenylyltransferase: ON006_11140.

Reaction sequence 12 (genes listed for only part of it):
(1) Chorismate <=> Isochorismate (R01717, EC 5.4.4.2). Catalysed by isochorismate synthase: ON006_31975.
(2) Isochorismate <=> 2-Succinyl-5-enolpyruvyl-6-hydroxy-3-cyclohexene-1-carboxylate. Isochorismate + 2-Oxoglutarate <=> 2-Succinyl-5-enolpyruvyl-6-hydroxy-3-cyclohexene-1-carboxylate + CO2 (R08165, EC 2.2.1.9). Catalysed by 2-succinyl-5-enolpyruvyl-6-hydroxy-3-cyclohexene-1-carboxylate synthase: menD (ON006_09865).
(3) 2-Succinyl-5-enolpyruvyl-6-hydroxy-3-cyclohexene-1-carboxylate <=> (1R,6R)-6-Hydroxy-2-succinylcyclohexa-2,4-diene-1-carboxylate. Reaction R08166. No gene is listed for this step.
(4) (1R,6R)-6-Hydroxy-2-succinylcyclohexa-2,4-diene-1-carboxylate <=> 2-Succinylbenzoate. 2-Succinylbenzoate + H2O <=> (1R,6R)-6-Hydroxy-2-succinylcyclohexa-2,4-diene-1-carboxylate (R04031, EC 4.2.1.113). Catalysed by o-succinylbenzoate synthase: ON006_16055.
(5) 2-Succinylbenzoate <=> 2-Succinylbenzoyl-CoA. ATP + 2-Succinylbenzoate + CoA <=> AMP + Diphosphate + 2-Succinylbenzoyl-CoA (R04030, EC 6.2.1.26). Catalysed by o-succinylbenzoate---CoA ligase: ON006_10790.
(6) 2-Succinylbenzoyl-CoA <=> 1,4-Dihydroxy-2-naphthoyl-CoA. 2-Succinylbenzoyl-CoA <=> 1,4-Dihydroxy-2-naphthoyl-CoA + H2O (R07263, EC 4.1.3.36). Catalysed by naphthoate synthase: menB (ON006_10795).
(7) 1,4-Dihydroxy-2-naphthoyl-CoA <=> 1,4-Dihydroxy-2-naphthoate. 1,4-Dihydroxy-2-naphthoyl-CoA + H2O <=> 1,4-Dihydroxy-2-naphthoate + CoA (R07262, EC 3.1.2.28). Catalysed by 1,4-dihydroxy-2-naphthoyl-CoA hydrolase: ON006_31980.
(8) 1,4-Dihydroxy-2-naphthoate + all-trans-Polyprenyl diphosphate <=> Demethylmenaquinol. all-trans-Polyprenyl diphosphate + 1,4-Dihydroxy-2-naphthoate <=> Demethylmenaquinol + Diphosphate + CO2 (R10757, EC 2.5.1.74). Catalysed by 1,4-dihydroxy-2-naphthoate polyprenyltransferase: ON006_17720.
(9) Demethylmenaquinol <=> Menaquinol. Demethylmenaquinol + S-Adenosyl-L-methionine <=> Menaquinol + S-Adenosyl-L-homocysteine (R09736, EC 2.1.1.163). Catalysed by demethylmenaquinone methyltransferase / 2-methoxy-6-polyprenyl-1,4-benzoquinol methylase: ubiE (ON006_26410).

Reaction sequence 13 (genes listed for only part of it):
(1) L-Glutamyl-tRNA(Glu) <=> (S)-4-Amino-5-oxopentanoate. Reaction R04109 (hemA), as in step 2 of reaction sequence 3.
(2) (S)-4-Amino-5-oxopentanoate <=> 5-Aminolevulinate. Reaction R02272 (hemL), as in step 3 of reaction sequence 3.
(3) 5-Aminolevulinate <=> Porphobilinogen. Reaction R00036 (hemB), as in step 4 of reaction sequence 3.
(4) Porphobilinogen <=> Hydroxymethylbilane. Reaction R00084 (hemC), as in step 5 of reaction sequence 3.
(5) Hydroxymethylbilane <=> Uroporphyrinogen III. Reaction R03165 (ON006_30875), as in step 6 of reaction sequence 3.
(6) Uroporphyrinogen III <=> Precorrin 2. 2 S-Adenosyl-L-methionine + Uroporphyrinogen III <=> 2 S-Adenosyl-L-homocysteine + Precorrin 2 (R03194, EC 2.1.1.107). Catalysed by uroporphyrin-III C-methyltransferase: cobA (ON006_14505), cobA (ON006_17385).
(7) Precorrin 2 <=> Sirohydrochlorin. Precorrin 2 + NAD+ <=> Sirohydrochlorin + NADH + H+ (R03947, EC 1.3.1.76). Catalysed by precorrin-2 dehydrogenase: ON006_19755.
(8) Sirohydrochlorin <=> Siroheme. Reaction R02864. No gene is listed for this step.

Reaction sequence 14 (genes listed for only part of it):
(1) Phosphoenolpyruvate + D-Erythrose 4-phosphate <=> 2-Dehydro-3-deoxy-D-arabino-heptonate 7-phosphate. Reaction R01826. No gene is listed for this step.
(2) 2-Dehydro-3-deoxy-D-arabino-heptonate 7-phosphate <=> 3-Dehydroquinate. 2-Dehydro-3-deoxy-D-arabino-heptonate 7-phosphate <=> 3-Dehydroquinate + Orthophosphate (R03083, EC 4.2.3.4). Catalysed by 3-dehydroquinate synthase: aroB (ON006_24175), ON006_31020.
(3) 3-Dehydroquinate <=> 3-Dehydroshikimate. 3-Dehydroquinate <=> 3-Dehydroshikimate + H2O (R03084, EC 4.2.1.10). Catalysed by 3-dehydroquinate dehydratase II: aroQ (ON006_31490).
(4) 3-Dehydroshikimate <=> Shikimate. Reaction R02413. No gene is listed for this step.
(5) Shikimate <=> Shikimate 3-phosphate. ATP + Shikimate <=> ADP + Shikimate 3-phosphate (R02412, EC 2.7.1.71). Catalysed by shikimate kinase: ON006_06845.
(6) Shikimate 3-phosphate <=> 5-O-(1-Carboxyvinyl)-3-phosphoshikimate. Phosphoenolpyruvate + Shikimate 3-phosphate <=> Orthophosphate + 5-O-(1-Carboxyvinyl)-3-phosphoshikimate (R03460, EC 2.5.1.19). Catalysed by 3-phosphoshikimate 1-carboxyvinyltransferase: ON006_18540.
(7) 5-O-(1-Carboxyvinyl)-3-phosphoshikimate <=> Chorismate. 5-O-(1-Carboxyvinyl)-3-phosphoshikimate <=> Chorismate + Orthophosphate (R01714, EC 4.2.3.5). Catalysed by chorismate synthase: aroC (ON006_26590).

Reaction sequence 15:
(1) L-Aspartate <=> 4-Phospho-L-aspartate. Reaction R00480 (ON006_25175, thrA), as in step 1 of reaction sequence 5.
(2) 4-Phospho-L-aspartate <=> L-Aspartate 4-semialdehyde. Reaction R02291 (ON006_24650), as in step 2 of reaction sequence 5.

The pathway described above: Biosynthesis of secondary metabolites - Dyadobacter pollutisoli
KEGG pathway dpf01110
Class: Pathway map
